One subsystem of RPMI_8226_Zielinski_2017_core (PhysiCelldFBA/dfba_sbml_models), a genome-scale metabolic model of Homo sapiens: 8 reactions and 9 genes.
The model file names no subsystems; reactions are grouped by the subsystem or pathway that their identifiers have in BiGG, VMH, KEGG or MetaCyc, so a group may be only a fragment of its pathway.

- D-Glucose 6-phosphate + NADP+ -> 6-phospho-D-glucono-1,5-lactone + H+ + NADPH in the cytosol. glucose 6-phosphate dehydrogenase (EC 1.1.1.363, 1.1.1.49), encoded by G6PD.
- 6-phospho-D-glucono-1,5-lactone + H2O -> 6-Phospho-D-gluconate + H+ in the cytosol. 6-phosphogluconolactonase (EC 3.1.1.31), encoded by PGLS.
- 3 6-Phospho-D-gluconate + 3 NADP+ -> 3 CO2 + 3 NADPH + 3 D-Ribulose 5-phosphate in the cytosol. Phosphogluconate Dehydrogenase, encoded by PGD.
- D-Ribulose 5-phosphate <-> D-Xylulose 5-phosphate in the cytosol. ribulose 5-phosphate 3-epimerase (EC 5.1.3.1), encoded by RPE or RPE.
- alpha-D-Ribose 5-phosphate + D-Xylulose 5-phosphate <-> Glyceraldehyde 3-phosphate + Sedoheptulose 7-phosphate in the cytosol. transketolase (EC 2.2.1.1), encoded by TKT or TKTL1 or TKTL2.
- Glyceraldehyde 3-phosphate + Sedoheptulose 7-phosphate <-> D-Erythrose 4-phosphate + D-Fructose 6-phosphate in the cytosol. transaldolase (EC 2.2.1.2), encoded by TALDO1.
- D-Erythrose 4-phosphate + D-Xylulose 5-phosphate <-> D-Fructose 6-phosphate + Glyceraldehyde 3-phosphate in the cytosol. transketolase (EC 2.2.1.1), encoded by TKT or TKTL1 or TKTL2.
- alpha-D-Ribose 5-phosphate <-> D-Ribulose 5-phosphate in the cytosol. ribose-5-phosphate isomerase (EC 5.3.1.6), encoded by RPIA.

Subsystem: Pentose phosphate pathway